One subsystem of SRR9274862.asm1 (Gibbons-Lab/2021_microbiome_course_data), a genome-scale metabolic model of an organism or community that the file does not name: 6 reactions and 3 genes.
The model file names no subsystems; reactions are grouped by the subsystem or pathway that their identifiers have in BiGG, VMH, KEGG or MetaCyc, so a group may be only a fragment of its pathway.

reaction | equation | compartment | EC | gene rule | PMID
Iron transport from ferric dicitrate via ABC system  periplasm | ATP [cytosol] + Fe(III)dicitrate [periplasm] + H2O [cytosol] -> ADP [cytosol] + Fe(III)dicitrate [cytosol] + H+ [cytosol] + Phosphate [cytosol] | several | - | k141_36_33 or k141_83_41 | -
Ferric dicitrate chelation | 2 Citrate + Iron (Fe3+) <-> Fe(III)dicitrate | cytosol | - | none (spontaneous) | -
Ferrypioverdine  Pputida specific  Ton dependent transport | Ferrypyoverdine P putida KT2440 specific [extracellular space] + H+ [periplasm] -> Ferrypyoverdine P putida KT2440 specific [periplasm] + H+ [cytosol] | several | - | - | -
Ferrypyoverdine  dissociation reduction  Pputida specific | 2 Ferrypyoverdine P putida KT2440 specific + Reduced pyrroloquinoline-quinone <-> 2 Fe2+ + 2 H+ + Pyrroloquinoline-quinone + 2 Pyoverdine P putida specific | periplasm | - | - | -
Pyoverdine export system | ATP [cytosol] + H2O [cytosol] + Pyoverdine P putida specific [periplasm] -> ADP [cytosol] + H+ [cytosol] + Phosphate [cytosol] + Pyoverdine P putida specific [extracellular space] | several | - | k141_28_37 | -
Ferripyoverdine complex formation  P putida KT2440 specific | Iron (Fe3+) + Pyoverdine P putida specific <-> Ferrypyoverdine P putida KT2440 specific | extracellular space | - | none (spontaneous) | -

Genes: k141_36_33, k141_83_41, k141_28_37

Subsystem: Iron uptake and metabolism